Porphyrin and chlorophyll metabolism in Synechocystis sp. PCC 6803
Subsystem of iSynCJ816-mmc12 (knicos/GEM-VIS), a genome-scale metabolic model of Synechocystis sp. PCC 6803. It holds 50 reactions and 56 genes.

reaction | equation | compartment | EC | gene rule | PMID
threonine-phosphate synthase | ATP + L-Threonine → ADP + H+ + L-Threonine O-3-phosphate | cytosol | 2.7.1.- | sll0776 | -
threonine-phosphate decarboxylase | H+ + L-Threonine O-3-phosphate → D-1-Aminopropan-2-ol O-phosphate + CO2 | cytosol | 4.1.1.81 | sll1713 | -
adenosylcobinamide-phosphate synthase | Adenosyl cobyrinate hexaamide + D-1-Aminopropan-2-ol O-phosphate + ATP → Adenosyl cobinamide phosphate + ADP + H+ + Orthophosphate | cytosol | 6.3.1.10 | slr1925 | -
Adenosyl cobinamide phosphate guanyltransferase | Adenosyl cobinamide phosphate + GTP + H+ → Adenosine-GDP-cobinamide + Diphosphate | cytosol | 2.7.1.156 | slr0216 | -
Adenosylcobalamin 5''-phosphate synthase | Adenosine-GDP-cobinamide + alpha-Ribazole → Cobamide coenzyme + GMP + H+ | cytosol | 2.7.8.26 | slr0636 | -
glutamyl-tRNA reductase | L-Glutamyl-tRNA(Glu) + H+ + NADPH → (S)-4-Amino-5-oxopentanoate + NADP+ + tRNA(Glu) | cytosol | 1.2.1.70 | slr1808 | -
glutamate-1-semialdehyde aminotransferase | (S)-4-Amino-5-oxopentanoate → 5-Aminolevulinate | cytosol | 5.4.3.8 | sll0017 | -
porphobilinogen synthase | 2 5-Aminolevulinate → H+ + 2 H2O + Porphobilinogen | cytosol | 4.2.1.24 | sll1994 | -
hydroxymethylbilane synthase | H2O + 4 Porphobilinogen → 4 H+ + Hydroxymethylbilane + 4 Ammonia | cytosol | 2.5.1.61 | slr1887 | -
uroporphyrinogen-III synthase | Hydroxymethylbilane → H2O + Uroporphyrinogen III | cytosol | 4.2.1.75 | sll0166 | -
uroporphyrinogen decarboxylase (uroporphyrinogen III) | 4 H+ + Uroporphyrinogen III → 4 CO2 + Coproporphyrinogen III | cytosol | 4.1.1.37 | slr0536 | -
coproporphyrinogen oxidase (O2 required) | Coproporphyrinogen III + 2 H+ + Oxygen → 2 CO2 + 2 H2O + Protoporphyrinogen IX | cytosol | 1.3.3.3 | sll1185 | -
protoporphyrinogen oxidase (aerobic) | 1.5 Oxygen + Protoporphyrinogen IX → 3 H2O + Protoporphyrin | cytosol | 1.3.3.4 | sll1237 or slr1790 | -
Mg-protoporphyrin IX magnesium-lyase | ATP + H2O + Magnesium cation + Protoporphyrin ⇌ ADP + 3 H+ + Magnesium protoporphyrin + Orthophosphate | cytosol | 6.6.1.1 | slr1030 and slr1055 and slr1777 | -
S-adenosyl-L-methionine magnesium-protoporphyrin-IX O-methyltransferase | S-Adenosyl-L-methionine + Magnesium protoporphyrin → S-Adenosyl-L-homocysteine + Magnesium protoporphyrin monomethyl ester | cytosol | 2.1.1.11 | slr0525 | -
magnesium-protoporphyrin-IX 13-monomethyl ester,NADPH oxygen oxidoreductase (hydroxylating) | H+ + Magnesium protoporphyrin monomethyl ester + NADPH + Oxygen → H2O + 13(1)-Hydroxy-magnesium-protoporphyrin IX 13-monomethyl ester + NADP+ | cytosol | 1.14.13.81 | sll1874 or sll1214 | -
magnesium-protoporphyrin-IX 13-monomethyl ester,NADPH oxygen oxidoreductase (hydroxylating) | H+ + 13(1)-Hydroxy-magnesium-protoporphyrin IX 13-monomethyl ester + NADPH + Oxygen → 2 H2O + NADP+ + 13(1)-Oxo-magnesium-protoporphyrin IX 13-monomethyl ester | cytosol | 1.14.13.81 | sll1874 or sll1214 | -
magnesium-protoporphyrin-IX 13-monomethyl ester NADPH oxygen oxidoreductase (hydroxylating) | H+ + NADPH + Oxygen + 13(1)-Oxo-magnesium-protoporphyrin IX 13-monomethyl ester → Divinylprotochlorophyllide + 2 H2O + NADP+ | cytosol | 1.14.13.81 | sll1874 or sll1214 | -
divinyl protochlorophyllide a 8-vinyl-reductase | Divinylprotochlorophyllide + H+ + NADPH → NADP+ + Protochlorophyllide | cytosol | 1.3.1.75 | slr1923 | -
protochlorophyllide oxidoreductase | H+ + NADPH + Protochlorophyllide → Chlorophyllide + NADP+ | cytosol | 1.3.1.33 | slr0506 | -
chlorophyll a synthase | Chlorophyllide + H+ + Phytyl diphosphate → Chlorophyll a + Diphosphate | cytosol | 2.5.1.62 | slr0056 | -
protochlorophyllide reductase iron-sulfur ATP-binding protein | 2 ATP + Reduced ferredoxin + 2 H2O + Protochlorophyllide → 2 ADP + Chlorophyllide + Oxidized ferredoxin + H+ + 2 Orthophosphate | cytosol | 1.3.7.7 | slr0749 and slr0750 and slr0772 | -
phycocyanobilin oxidoreductase (ferredoxin) | Biliverdin + Reduced ferredoxin + H+ ⇌ Oxidized ferredoxin + (3Z)-Phycocyanobilin | cytosol | 1.3.7.5 | slr0116 | -
magnesium-protoporphyrin-IX 13-monomethyl ester,NADPH | H2O + NADP+ + 13(1)-Oxo-magnesium-protoporphyrin IX 13-monomethyl ester → Divinylprotochlorophyllide + H+ + NADPH | cytosol | - | slr0905 | -
magnesium-protoporphyrin-IX 13-monomethyl ester,NADPH | 13(1)-Hydroxy-magnesium-protoporphyrin IX 13-monomethyl ester + NADP+ → H+ + NADPH + 13(1)-Oxo-magnesium-protoporphyrin IX 13-monomethyl ester | cytosol | - | slr0905 | -
magnesium-protoporphyrin-IX 13-monomethyl ester,NADPH h2o oxidoreductase (hydroxylating) | H2O + Magnesium protoporphyrin monomethyl ester + NADP+ → H+ + 13(1)-Hydroxy-magnesium-protoporphyrin IX 13-monomethyl ester + NADPH | cytosol | - | slr0905 | -
Ferrochelatase | Fe2+ + Protoporphyrin → 2 H+ + Heme | cytosol | 4.99.1.1 | slr0839 | -
Heme O synthase | trans,trans-Farnesyl diphosphate + H2O + Heme ⇌ Heme O + Diphosphate | cytosol | 2.5.1.- | sll1899 | -
Heme A synthase | H2O + Heme O ⇌ 4 H+ + Heme A | cytosol | 1.3 | sll1898 | -
Heme oxygenase 1 | 5 H+ + 3 NADPH + 3 Oxygen + Heme → Biliverdin + CO + Fe2+ + 3 H2O + 3 NADP+ | cytosol | 1.14.99.3 | sll1184 or sll1875 | -
Nad(p)h biliverdin reductase | Biliverdin + H+ + NADPH → NADP+ + Bilirubin | cytosol | 1.3.1.24 | slr1784 | -
Oxygen Independent coproporphyrinogen-III oxidase | 2 S-Adenosyl-L-methionine + Coproporphyrinogen III → 2 CO2 + 2 5''-Deoxyadenosine + 2 L-Methionine + Protoporphyrinogen IX | cytosol | 1.3.99.22 | sll1876 or sll1917 | -
uroporphyrinogen methyltransferase | 2 S-Adenosyl-L-methionine + Uroporphyrinogen III → 2 S-Adenosyl-L-homocysteine + Precorrin 2 + H+ | cytosol | 2.1.1.107 | sll0378 | -
precorrin-2 C20-methyltransferase | S-Adenosyl-L-methionine + Precorrin 2 → S-Adenosyl-L-homocysteine + H+ + Precorrin 3A | cytosol | 2.1.1.130 | slr1879 | -
Precorrin 3A + Oxygen <=> Precorrin 3B (NAD) | 2 H+ + NADH + Oxygen + Precorrin 3A → H2O + NAD+ + Precorrin 3B | cytosol | 1.14.13.83 | - | -
precorrin-3B C17-methyltransferase | S-Adenosyl-L-methionine + Precorrin 3B → S-Adenosyl-L-homocysteine + 3 H+ + Precorrin 4 | cytosol | 2.1.1.131 | slr0969 | -
precorrin-4 C11-methyltransferase | S-Adenosyl-L-methionine + Precorrin 4 → S-Adenosyl-L-homocysteine + H+ + Precorrin 5 | cytosol | 2.1.1.133 | slr0239 | -
Precorrin 5 <=> Precorrin 6X | S-Adenosyl-L-methionine + H2O + Precorrin 5 → Acetate + S-Adenosyl-L-homocysteine + H+ + Precorrin 6X | cytosol | 2.1.1.152 | slr1538 | -
precorrin-6A reductase | H+ + NADPH + Precorrin 6X ⇌ NADP+ + Precorrin 6Y | cytosol | 1.3.1.54 | slr0252 | -
precorrin-6Y C5,15-methyltransferase (decarboxylating) | 2 S-Adenosyl-L-methionine + Precorrin 6Y → 2 S-Adenosyl-L-homocysteine + CO2 + 2 H+ + Precorrin 8X | cytosol | 2.1.1.132 | sll0099 or slr1368 | -
precorrin-8X methylmutase | H+ + Precorrin 8X ⇌ Hydrogenobyrinate | cytosol | 5.4.1.2 | sll0794 or sll0916 or slr1467 | -
Hydrogenobyrinate  <=> Hydrogenobyrinate a,c diamide | 2 ATP + 2 L-Glutamine + H2O + Reduced ferredoxin + Hydrogenobyrinate → 2 ADP + 2 L-Glutamate + H+ + Oxidized ferredoxin + Hydrogenobyrinate a,c diamide + Diphosphate | cytosol | 5.4.1.2 | sll1501 | -
cobaltochelatase | ATP + Cobalt ion + H2O + Hydrogenobyrinate a,c diamide → ADP + Cob(II)yrinate a,c diamide + 2 H+ + Orthophosphate | cytosol | 6.6.1.2 | sll1890 or slr1211 | -
cob(II)yrinic acid a,c-diamide reductase (FMN) | 2 Cob(II)yrinate a,c diamide + Reduced FMN ⇌ 2 Cob(I)yrinate a,c diamide + oxidized FMN + 2 H+ | cytosol | 1.16.8.1 | slr0001 | -
cob(I)yrinic acid a,c-diamide adenosyltransferase | ATP + Cob(I)yrinate a,c diamide + H+ → Adenosyl cobyrinate a,c diamide + Triphosphate | cytosol | 2.5.1.17 | slr0260 | -
adenosylcobyric acid synthase (glutamine-hydrolysing) | Adenosyl cobyrinate a,c diamide + 4 ATP + 4 L-Glutamine + 4 H2O → Adenosyl cobyrinate hexaamide + 4 ADP + 4 L-Glutamate + 4 H+ + 4 Orthophosphate | cytosol | 6.3.5.10 | slr0618 | -
adenosylcobinamide-phosphate synthase | Adenosyl cobyrinate hexaamide + D-1-Aminopropan-2-ol + ATP → Adenosyl cobinamide + ADP + H+ + Orthophosphate | cytosol | 6.3.1.10 | slr1925 | -
aminomethyltransferase | Folinic acid + H+ ⇌ H2O + 5,10-Methenyltetrahydrofolate | cytosol | 2.1.2.10 | sll0171 | -
Octaprenyl-hydroxybenzoate decarboxylase | H+ + 3-Octaprenyl-4-hydroxybenzoate → CO2 + 2-Octaprenylphenol | cytosol | 4.1.1.- | (sll0936) or (slr1099) | -
uroporphyrinogen decarboxylase (uroporphyrinogen I) | 4 H+ + Uroporphyrinogen I → 4 CO2 + Coproporphyrinogen I | cytosol | 4.1.1.37 | slr0536 | -